AGORA2 Salmonella enterica subsp enterica serovar Enteritidis str 543463 40 18, a genome-scale metabolic model of Salmonella enterica subsp enterica serovar Enteritidis str 543463 40 18: subsystems with one or two reactions

1. 3-Hydroxypropionyl-CoA hydro-lyase
   3-hydroxypropanoyl-CoA(4-) ⇌ H2O + acryloyl-CoA(4-)  (cytosol)
   Genes: SEEE4018_RS29310
Subsystem: Carbon fixation pathways in prokaryotes

1. 2 aminoethylphosphonate pyruvate transaminase, EC 2.6.1.37
   (2-Aminoethyl)phosphonate + Pyruvate → L-alanine + Phosphonoacetaldehyde  (cytosol)
   Genes: SEEE4018_RS45175
Subsystem: Phosphonate and phosphinate metabolism

1. Acylamide aminohydrolase, EC 3.5.1.4
   Benzamide + H2O → benzoate + Ammonium  (cytosol)
   Genes: SEEE4018_RS44570 or SEEE4018_RS42765
Subsystem: Aminobenzoate degradation

1. Benzamide diffusion extracellular to periplasm
   Benzamide [extracellular space] ⇌ Benzamide [periplasm]
Subsystem: Transport, extracellular

1. isochorismatase, EC 3.3.2.1
   H2O + Isochorismate → 2,3-Dihydro-2,3-dihydroxybenzoate + Pyruvate  (cytosol)
   Genes: SEEE4018_RS45935
2. 2,3-dihydro-2,3-dihydroxybenzoate dehydrogenase, EC 1.3.1.28
   2,3-Dihydro-2,3-dihydroxybenzoate + NAD+ ⇌ 2,3-Dihydroxybenzoate + H+ + NADH  (cytosol)
   Genes: SEEE4018_RS45940
Subsystem: Biosynthesis of siderophore group nonribosomal peptides

1. Glucose-1-Phosphate Thymidylyltransferase, EC 2.7.7.24
   dTTP + D-Glucose 1-phosphate + H+ → dTDP-glucose(2-) + Diphosphate  (cytosol)
   Genes: SEEE4018_RS29030 or SEEE4018_RS25955
2. DTDPglucose 4, 6-Dehydratase, EC 4.2.1.46
   dTDP-glucose(2-) → dTDP-4-dehydro-6-deoxy-alpha-D-glucose(2-) + H2O  (cytosol)
   Genes: SEEE4018_RS29025 or SEEE4018_RS25920
Subsystem: Nucleotide sugar metabolism

1. glutamyl-tRNA reductase, EC 1.2.1.70
   L-Glutamyl-tRNA(Glu) + H+ + NADPH → L-Glutamate 1-semialdehyde + NADP+ + tRNA (Glu)  (cytosol)
   Genes: SEEE4018_RS27770
2. Glutamyl-tRNA synthetase, EC 6.1.1.17
   ATP + L-glutamate + tRNA (Glu) → AMP + L-Glutamyl-tRNA(Glu) + Diphosphate  (cytosol)
   Genes: SEEE4018_RS33380
Subsystem: tRNA Charging

1. Carboxylic Acid Dissociation, EC 4.2.1.1
   CO2 + H2O ⇌ H+ + Bicarbonate  (cytosol)
   Genes: SEEE4018_RS0123810 or SEEE4018_RS40770
Subsystem: Miscellaneous

1. Isopentenyl-Diphosphate D-Isomerase, EC 5.3.3.2
   Isopentenyl diphosphate ⇌ Dimethylallyl diphosphate  (cytosol)
   Genes: SEEE4018_RS36015
Subsystem: Squalene and cholesterol synthesis

1. phosphonoacetaldehyde hydrolase, EC 3.11.1.1
   H2O + Phosphonoacetaldehyde → Acetaldehyde + phosphate  (cytosol)
   Genes: SEEE4018_RS45180
Subsystem: Aminophosphonate metabolism

1. Inorganic Diphosphatase, EC 3.6.1.1
   H2O + Diphosphate → H+ + 2 phosphate  (cytosol)
   Genes: SEEE4018_RS28385
Subsystem: Oxidative phosphorylation

1. RE1944, EC 2.3.1.65
   ATP + Lipoate ⇌ lipoyl-AMP(1-) + Diphosphate  (cytosol)
   Genes: SEEE4018_RS38680 or SEEE4018_RS38685
Subsystem: Lipoate metabolism

1. Selenophosphate Synthase, EC 2.7.9.3
   ATP + H2O + Selenide → AMP + phosphate + Selenophosphate  (cytosol)
   Genes: SEEE4018_RS34630
Subsystem: Selenoamino acid metabolism

1. Acetyl-CoA:acetoacetyl-CoA transferase, alpha subunit (EC 2.8.3.8), EC 2.8.3.-
   Naphthyl-2-methyl-succinic acid + Succinyl-CoA ⇌ Naphthyl-2-methyl-succinyl-CoA + Succinate  (cytosol)
   Genes: SEEE4018_RS41660 and SEEE4018_RS41660
Subsystem: Naphthalene degradation